A KEGG organism pathway
Organism: Shigella flexneri NCTC1 (serotype 2a) (Prokaryotes > Bacteria > Enterobacteria > Shigella) (part 2 of 2)
Projected from a reference pathway through KEGG orthologs, so not all of it need apply to this organism.

Reaction sequence 10
Step 2: 4-Phospho-D-erythronate <=> 2-Oxo-3-hydroxy-4-phosphobutanoate. 4-Phospho-D-erythronate + NAD+ <=> 2-Oxo-3-hydroxy-4-phosphobutanoate + NADH + H+ (R04210, EC 1.1.1.290). Catalysed by erythronate-4-phosphate dehydrogenase: pdxB (NCTC1_02631).
Step 3: 2-Oxo-3-hydroxy-4-phosphobutanoate <=> O-Phospho-4-hydroxy-L-threonine. O-Phospho-4-hydroxy-L-threonine + 2-Oxoglutarate <=> 2-Oxo-3-hydroxy-4-phosphobutanoate + L-Glutamate (R05085, EC 2.6.1.52). Catalysed by phosphoserine aminotransferase: serC (NCTC1_00937).
Step 4: O-Phospho-4-hydroxy-L-threonine => 2-Amino-3-oxo-4-phosphonooxybutyrate. O-Phospho-4-hydroxy-L-threonine + NAD+ <=> 2-Amino-3-oxo-4-phosphonooxybutyrate + NADH + H+ (R05681, EC 1.1.1.262). Catalysed by 4-hydroxythreonine-4-phosphate dehydrogenase: pdxA (NCTC1_00049).
Step 5: 2-Amino-3-oxo-4-phosphonooxybutyrate => 3-Amino-2-oxopropyl phosphate. 2-Amino-3-oxo-4-phosphonooxybutyrate <=> 3-Amino-2-oxopropyl phosphate + CO2 (R07406, EC 1.1.1.262). Catalysed by 4-hydroxythreonine-4-phosphate dehydrogenase: pdxA.
Step 6: 3-Amino-2-oxopropyl phosphate => Pyridoxine phosphate. 3-Amino-2-oxopropyl phosphate + 1-Deoxy-D-xylulose 5-phosphate <=> Pyridoxine phosphate + Orthophosphate + 2 H2O (R05838, EC 2.6.99.2). Catalysed by pyridoxine 5-phosphate synthase: pdxJ (NCTC1_02887).
Step 7: Pyridoxine phosphate => Pyridoxal phosphate. Pyridoxine phosphate + Oxygen <=> Hydrogen peroxide + Pyridoxal phosphate (R00278, EC 1.4.3.5). Catalysed by pyridoxamine 5'-phosphate oxidase: pdxH (NCTC1_01801).

Reaction sequence 11
Step 1: L-Glutamine => Carbamoyl phosphate. 2 ATP + L-Glutamine + HCO3- + H2O <=> 2 ADP + Orthophosphate + L-Glutamate + Carbamoyl phosphate (R00575, EC 6.3.5.5). Catalysed by carbamoyl-phosphate synthase large subunit: carB (NCTC1_00030); carbamoyl-phosphate synthase small subunit: carA (NCTC1_00029).
Step 2: Carbamoyl phosphate => N-Carbamoyl-L-aspartate. Carbamoyl phosphate + L-Aspartate <=> Orthophosphate + N-Carbamoyl-L-aspartate (R01397, EC 2.1.3.2). Catalysed by aspartate carbamoyltransferase catalytic subunit: pyrB (NCTC1_04610); aspartate carbamoyltransferase regulatory subunit: pyrI (NCTC1_04611).
Step 3: N-Carbamoyl-L-aspartate => (S)-Dihydroorotate. (S)-Dihydroorotate + H2O <=> N-Carbamoyl-L-aspartate (R01993, EC 3.5.2.3). Catalysed by dihydroorotase: pyrC (NCTC1_01116).
Step 4: (S)-Dihydroorotate => Orotate. (S)-Dihydroorotate + Quinone <=> Orotate + Hydroquinone (R01868, EC 1.3.5.2). Catalysed by dihydroorotate dehydrogenase: pyrD (NCTC1_00982).
Step 5: Orotate + 5-Phospho-alpha-D-ribose 1-diphosphate => Orotidine 5'-phosphate. Orotidine 5'-phosphate + Diphosphate <=> Orotate + 5-Phospho-alpha-D-ribose 1-diphosphate (R01870, EC 2.4.2.10). Catalysed by orotate phosphoribosyltransferase: pyrE (NCTC1_03976).
Step 6: Orotidine 5'-phosphate => UMP. Orotidine 5'-phosphate <=> UMP + CO2 (R00965, EC 4.1.1.23). Catalysed by orotidine-5'-phosphate decarboxylase: pyrF (NCTC1_01358).

Reaction sequence 12
Step 1: UMP <=> UDP. ATP + UMP <=> ADP + UDP (R00158, EC 2.7.4.22). Catalysed by uridylate kinase: pyrH (NCTC1_00166).
Step 2: UDP <=> UTP. ATP + UDP <=> ADP + UTP (R00156, EC 2.7.4.6). Catalysed by nucleoside-diphosphate kinase: ndk (NCTC1_02819).
Step 3: UTP => CTP. ATP + UTP + Ammonia <=> ADP + Orthophosphate + CTP (R00571, EC 6.3.4.2). Catalysed by CTP synthase: pyrG (NCTC1_03074). Alternatively: ATP + UTP + L-Glutamine + H2O <=> ADP + Orthophosphate + CTP + L-Glutamate (R00573, EC 6.3.4.2). Catalysed by CTP synthase: pyrG.
Step 4: CTP <=> CDP. ATP + CDP <=> ADP + CTP (R00570, EC 2.7.4.6). Catalysed by nucleoside-diphosphate kinase: ndk.

Reaction sequence 13
Step 1: L-Aspartate => Iminoaspartate. L-Aspartate + Oxygen <=> Iminoaspartate + Hydrogen peroxide (R00481, EC 1.4.3.16). Catalysed by L-aspartate oxidase: nadB_1 (NCTC1_02897).
Step 2: Iminoaspartate => Quinolinate. Quinolinate + 2 H2O + Orthophosphate <=> Iminoaspartate + Glycerone phosphate (R04292, EC 2.5.1.72). Catalysed by quinolinate synthase: nadA (NCTC1_00583).
Step 3: Quinolinate => Nicotinate D-ribonucleotide. Nicotinate D-ribonucleotide + Diphosphate + CO2 <=> Quinolinate + 5-Phospho-alpha-D-ribose 1-diphosphate (R03348, EC 2.4.2.19). Catalysed by nicotinate-nucleotide pyrophosphorylase (carboxylating): nadC (NCTC1_00106).
Step 4: Nicotinate D-ribonucleotide => Deamino-NAD+. ATP + Nicotinate D-ribonucleotide <=> Diphosphate + Deamino-NAD+ (R03005, EC 2.7.7.18). Catalysed by nicotinate-nucleotide adenylyltransferase: nadD (NCTC1_00691).
Step 5: Deamino-NAD+ => NAD+. ATP + Deamino-NAD+ + Ammonia <=> AMP + Diphosphate + NAD+ (R00189, EC 6.3.1.5). Catalysed by NAD+ synthase: nadE (NCTC1_01604).

Reaction sequence 14
Step 1: L-Valine <=> 3-Methyl-2-oxobutanoic acid. L-Valine + 2-Oxoglutarate <=> 3-Methyl-2-oxobutanoic acid + L-Glutamate (R01214, EC 2.6.1.42). Catalysed by branched-chain amino acid aminotransferase: ilvE (NCTC1_04158).
Step 2: 3-Methyl-2-oxobutanoic acid => 2-Dehydropantoate. 5,10-Methylenetetrahydrofolate + 3-Methyl-2-oxobutanoic acid + H2O <=> Tetrahydrofolate + 2-Dehydropantoate (R01226, EC 2.1.2.11). Catalysed by 3-methyl-2-oxobutanoate hydroxymethyltransferase: panB (NCTC1_00134).
Step 3: 2-Dehydropantoate => (R)-Pantoate. (R)-Pantoate + NADP+ <=> 2-Dehydropantoate + NADPH + H+ (R02472, EC 1.1.1.169). Catalysed by 2-dehydropantoate 2-reductase: panE (NCTC1_00372).
Step 4: New starting compound: L-Aspartate => beta-Alanine. L-Aspartate <=> beta-Alanine + CO2 (R00489, EC 4.1.1.11). Catalysed by aspartate 1-decarboxylase: panD (NCTC1_00131).
Step 5: (R)-Pantoate + beta-Alanine => Pantothenate. ATP + (R)-Pantoate + beta-Alanine <=> AMP + Diphosphate + Pantothenate (R02473, EC 6.3.2.1). Catalysed by pantoate--beta-alanine ligase: panC (NCTC1_00133).

Reaction sequence 15
Step 1: Pantothenate => D-4'-Phosphopantothenate. ATP + Pantothenate <=> ADP + D-4'-Phosphopantothenate (R03018, EC 2.7.1.33). Catalysed by type I pantothenate kinase: coaA (NCTC1_04392).
Step 2: D-4'-Phosphopantothenate => (R)-4'-Phosphopantothenoyl-L-cysteine. CTP + D-4'-Phosphopantothenate + L-Cysteine <=> CMP + Diphosphate + (R)-4'-Phosphopantothenoyl-L-cysteine (R04231, EC 6.3.2.5). Catalysed by phosphopantothenoylcysteine decarboxylase / phosphopantothenate---cysteine ligase: dfp (NCTC1_03973).
Step 3: (R)-4'-Phosphopantothenoyl-L-cysteine => Pantetheine 4'-phosphate. (R)-4'-Phosphopantothenoyl-L-cysteine <=> Pantetheine 4'-phosphate + CO2 (R03269, EC 4.1.1.36). Catalysed by phosphopantothenoylcysteine decarboxylase / phosphopantothenate---cysteine ligase: dfp.
Step 4: Pantetheine 4'-phosphate => Dephospho-CoA. ATP + Pantetheine 4'-phosphate <=> Diphosphate + Dephospho-CoA (R03035, EC 2.7.7.3). Catalysed by pantetheine-phosphate adenylyltransferase: coaD (NCTC1_03968).
Step 5: Dephospho-CoA => CoA. ATP + Dephospho-CoA <=> ADP + CoA (R00130, EC 2.7.1.24). Catalysed by dephospho-CoA kinase: coaE (NCTC1_00100).

Reaction sequence 16
Step 1: Pimeloyl-[acyl-carrier protein] => 8-Amino-7-oxononanoate. Pimeloyl-[acyl-carrier protein] + L-Alanine <=> 8-Amino-7-oxononanoate + Acyl-carrier protein + CO2 (R10124, EC 2.3.1.47). Catalysed by 8-amino-7-oxononanoate synthase: bioF_1 (NCTC1_00733), bioF_3 (NCTC1_03279).
Step 2: New starting compound: Pimeloyl-CoA => 8-Amino-7-oxononanoate. Pimeloyl-CoA + L-Alanine <=> 8-Amino-7-oxononanoate + CoA + CO2 (R03210, EC 2.3.1.47). Catalysed by 8-amino-7-oxononanoate synthase: bioF_1, bioF_3.
Step 3: 8-Amino-7-oxononanoate => 7,8-Diaminononanoate. S-Adenosyl-L-methionine + 8-Amino-7-oxononanoate <=> S-Adenosyl-4-methylthio-2-oxobutanoate + 7,8-Diaminononanoate (R03231, EC 2.6.1.62). Catalysed by adenosylmethionine---8-amino-7-oxononanoate aminotransferase: bioA (NCTC1_00731).
Step 4: 7,8-Diaminononanoate => Dethiobiotin. ATP + 7,8-Diaminononanoate + CO2 <=> ADP + Orthophosphate + Dethiobiotin (R03182, EC 6.3.3.3). Catalysed by dethiobiotin synthetase: bioD (NCTC1_00735), bioD2 (NCTC1_01751).
Step 5: Dethiobiotin => Biotin. Dethiobiotin + Sulfur donor + 2 S-Adenosyl-L-methionine + 2 e- + 2 H+ <=> Biotin + 2 L-Methionine + 2 5'-Deoxyadenosine (R01078, EC 2.8.1.6). Catalysed by biotin synthase: bioB (NCTC1_00732).

Reaction sequence 17
Step 1: IMP => N6-(1,2-Dicarboxyethyl)-AMP. GTP + IMP + L-Aspartate <=> GDP + Orthophosphate + N6-(1,2-Dicarboxyethyl)-AMP (R01135, EC 6.3.4.4). Catalysed by adenylosuccinate synthase: purA (NCTC1_04707).
Step 2: N6-(1,2-Dicarboxyethyl)-AMP => AMP. N6-(1,2-Dicarboxyethyl)-AMP <=> Fumarate + AMP (R01083, EC 4.3.2.2). Catalysed by adenylosuccinate lyase: purB (NCTC1_01208).
Step 3: AMP => ADP. ATP + AMP <=> 2 ADP (R00127, EC 2.7.4.3). Catalysed by adenylate kinase: adk (NCTC1_00433).
Step 4: ADP => ATP. ATP + NDP <=> ADP + Nucleoside triphosphate (R00331, EC 2.7.4.6). Catalysed by nucleoside-diphosphate kinase: ndk.

Reaction sequence 18
Step 1: Octanoyl-[acp] => [Lipoyl-carrier protein E2]-N6-octanoyl-L-lysine. Octanoyl-[acp] + Lipoyl-carrier protein E2 <=> [Lipoyl-carrier protein E2]-N6-octanoyl-L-lysine + Acyl-carrier protein (R12427, EC 2.3.1.181). Catalysed by lipoyl(octanoyl) transferase: lipB (NCTC1_00700).
Step 2: [Lipoyl-carrier protein E2]-N6-octanoyl-L-lysine => Enzyme N6-(dihydrolipoyl)lysine. [Lipoyl-carrier protein E2]-N6-octanoyl-L-lysine + [Fe-S] cluster scaffold protein carrying a [4Fe-4S]2+ cluster + 2 S-Adenosyl-L-methionine + 2 Reduced [2Fe-2S] ferredoxin + 8 H+ <=> Enzyme N6-(dihydrolipoyl)lysine + [Fe-S] cluster scaffold protein + 2 Hydrogen sulfide + 4 Fe2+ + 2 L-Methionine + 2 5'-Deoxyadenosine + 2 Oxidized [2Fe-2S] ferredoxin (R12423, EC 2.8.1.8). Catalysed by lipoyl synthase: lipA (NCTC1_00702).
Step 3: From the substrate of step 1: Octanoyl-[acp] => [Glycine cleavage system H]-N6-octanoyl-L-lysine. Octanoyl-[acp] + Glycine cleavage system H <=> [Glycine cleavage system H]-N6-octanoyl-L-lysine + Acyl-carrier protein (R12428, EC 2.3.1.181). Catalysed by lipoyl(octanoyl) transferase: lipB.
Step 4: [Glycine cleavage system H]-N6-octanoyl-L-lysine => Dihydrolipoylprotein. [Glycine cleavage system H]-N6-octanoyl-L-lysine + [Fe-S] cluster scaffold protein carrying a [4Fe-4S]2+ cluster + 2 S-Adenosyl-L-methionine + 2 Reduced [2Fe-2S] ferredoxin + 8 H+ <=> Dihydrolipoylprotein + [Fe-S] cluster scaffold protein + 2 Hydrogen sulfide + 4 Fe2+ + 2 L-Methionine + 2 5'-Deoxyadenosine + 2 Oxidized [2Fe-2S] ferredoxin (R12424, EC 2.8.1.8). Catalysed by lipoyl synthase: lipA.

Reaction sequence 19
Step 1: L-Glutamate => gamma-L-Glutamyl-L-cysteine. ATP + L-Glutamate + L-Cysteine <=> ADP + Orthophosphate + gamma-L-Glutamyl-L-cysteine (R00894, EC 6.3.2.2). Catalysed by glutamate---cysteine ligase: gshA (NCTC1_02986).
Step 2: gamma-L-Glutamyl-L-cysteine => Glutathione. ATP + gamma-L-Glutamyl-L-cysteine + Glycine <=> ADP + Orthophosphate + Glutathione (R00497, EC 6.3.2.3). Catalysed by glutathione synthase: gshB (NCTC1_03229).

Reaction sequence 20 (genes listed for only part of it)
Step 1: Cob(II)yrinate a,c diamide => Adenosyl cobyrinate a,c diamide. 2 ATP + 2 Cob(II)yrinate a,c diamide + [Reduced NADPH---hemoprotein reductase] <=> 2 Triphosphate + 2 Adenosyl cobyrinate a,c diamide + [Oxidized NADPH---hemoprotein reductase] (R12184, EC 2.5.1.17). Catalysed by cob(I)alamin adenosyltransferase: btuR (NCTC1_01344).
Step 2: Adenosyl cobyrinate a,c diamide => Adenosyl cobyrinate hexaamide. Reaction R05225. No gene is listed for this step.
Step 3: Adenosyl cobyrinate hexaamide => Adenosyl cobinamide. Reaction R07302. No gene is listed for this step.
Step 4: Adenosyl cobinamide => Adenosyl cobinamide phosphate. Adenosyl cobinamide + ATP <=> Adenosyl cobinamide phosphate + ADP (R05221, EC 2.7.1.156). Catalysed by adenosylcobinamide kinase / adenosylcobinamide-phosphate guanylyltransferase: cobU (NCTC1_02254). Alternatively: Adenosyl cobinamide + GTP <=> Adenosyl cobinamide phosphate + GDP (R06558, EC 2.7.1.156). Catalysed by adenosylcobinamide kinase / adenosylcobinamide-phosphate guanylyltransferase: cobU.
Step 5: Adenosyl cobinamide phosphate => Adenosine-GDP-cobinamide. Adenosyl cobinamide phosphate + GTP <=> Adenosine-GDP-cobinamide + Diphosphate (R05222, EC 2.7.7.62). Catalysed by adenosylcobinamide kinase / adenosylcobinamide-phosphate guanylyltransferase: cobU.
Step 6: New starting compound: Dimethylbenzimidazole => N1-(5-Phospho-alpha-D-ribosyl)-5,6-dimethylbenzimidazole. Nicotinate D-ribonucleotide + Dimethylbenzimidazole <=> Nicotinate + N1-(5-Phospho-alpha-D-ribosyl)-5,6-dimethylbenzimidazole + H+ (R04148, EC 2.4.2.21). Catalysed by nicotinate-nucleotide--dimethylbenzimidazole phosphoribosyltransferase: cobT (NCTC1_02252).
Step 7: N1-(5-Phospho-alpha-D-ribosyl)-5,6-dimethylbenzimidazole => alpha-Ribazole. N1-(5-Phospho-alpha-D-ribosyl)-5,6-dimethylbenzimidazole + H2O <=> alpha-Ribazole + Orthophosphate (R04594, EC 3.1.3.73). Catalysed by alpha-ribazole phosphatase: cobC_1 (NCTC1_00692).
Step 8: Adenosine-GDP-cobinamide + alpha-Ribazole => Cobamide coenzyme. Cobamide coenzyme + GMP <=> Adenosine-GDP-cobinamide + alpha-Ribazole (R05223, EC 2.7.8.26). Catalysed by adenosylcobinamide-GDP ribazoletransferase: cobS (NCTC1_02253).

Reaction sequence 21 (genes listed for only part of it)
Step 1: GTP => (8S)-3',8-Cyclo-7,8-dihydroguanosine 5'-triphosphate. Reaction R09394. No gene is listed for this step.
Step 2: (8S)-3',8-Cyclo-7,8-dihydroguanosine 5'-triphosphate => Precursor Z. (8S)-3',8-Cyclo-7,8-dihydroguanosine 5'-triphosphate + H2O <=> Precursor Z + Diphosphate (R11372, EC 4.6.1.17). Catalysed by cyclic pyranopterin monophosphate synthase: moaC (NCTC1_00740).
Step 3: Precursor Z => Molybdopterin. Precursor Z + 2 Thiocarboxy-[sulfur-carrier protein] <=> Molybdopterin + 2 Sulfur-carrier protein (R09395, EC 2.8.1.12). Catalysed by molybdopterin synthase catalytic subunit: moaE (NCTC1_00742).
Step 4: Molybdopterin => Adenylated molybdopterin. ATP + Molybdopterin <=> Diphosphate + Adenylated molybdopterin (R09726, EC 2.7.7.75). Catalysed by molybdopterin adenylyltransferase: moaB (NCTC1_00739); molybdopterin adenylyltransferase: mog (NCTC1_00010).
Step 5: Adenylated molybdopterin => Molybdoenzyme molybdenum cofactor. Adenylated molybdopterin + Molybdate <=> Molybdoenzyme molybdenum cofactor + AMP + H2O (R09735, EC 2.10.1.1). Catalysed by molybdopterin molybdotransferase: moeA (NCTC1_00787).

Reaction sequence 22 (genes listed for only part of it)
Step 1: Tetrahydrofolate => 5,10-Methylenetetrahydrofolate. 5,10-Methylenetetrahydrofolate + Glycine + H2O <=> Tetrahydrofolate + L-Serine (R00945, EC 2.1.2.1). Catalysed by glycine hydroxymethyltransferase: glyA (NCTC1_02857).
Step 2: 5,10-Methylenetetrahydrofolate <=> 5,10-Methenyltetrahydrofolate. 5,10-Methylenetetrahydrofolate + NADP+ <=> 5,10-Methenyltetrahydrofolate + NADPH (R01220, EC 1.5.1.5). Catalysed by methylenetetrahydrofolate dehydrogenase (NADP+) / methenyltetrahydrofolate cyclohydrolase: folD (NCTC1_00474).
Step 3: 5,10-Methenyltetrahydrofolate <=> 10-Formyltetrahydrofolate. 5,10-Methenyltetrahydrofolate + H2O <=> 10-Formyltetrahydrofolate + H+ (R01655, EC 3.5.4.9). Catalysed by methylenetetrahydrofolate dehydrogenase (NADP+) / methenyltetrahydrofolate cyclohydrolase: folD.
Step 4: 10-Formyltetrahydrofolate => Tetrahydrofolate. Reaction R00943. No gene is listed for this step.

Further reactions
  Coproporphyrin III => Fe-coproporphyrin III. Fe-coproporphyrin III + 2 H+ <=> Coproporphyrin III + Fe2+ (R11329, EC 4.99.1.9). Catalysed by protoporphyrin/coproporphyrin ferrochelatase: hemH.
  D-Fructose 6-phosphate => D-Mannose 6-phosphate. D-Mannose 6-phosphate <=> D-Fructose 6-phosphate (R00772, EC 5.3.1.8). Catalysed by mannose-6-phosphate isomerase: manA (NCTC1_01773).
  D-Glucose 1-phosphate => UDP-glucose. UTP + D-Glucose 1-phosphate <=> Diphosphate + UDP-glucose (R00289, EC 2.7.7.9). Catalysed by UTP--glucose-1-phosphate uridylyltransferase: galU (NCTC1_01306), galF (NCTC1_02314).
  UDP-glucose => UDP-glucuronate. UDP-glucose + H2O + 2 NAD+ <=> UDP-glucuronate + 2 NADH + 2 H+ (R00286, EC 1.1.1.22). Catalysed by UDPglucose 6-dehydrogenase: ugd_2 (NCTC1_02298).
  beta-D-Glucuronoside => D-Glucuronate. H2O + beta-D-Glucuronoside <=> D-Glucuronate + Alcohol (R01478, EC 3.2.1.31). Catalysed by beta-glucuronidase: uidA (NCTC1_01779).
  Thiamin monophosphate => Thiamine. Thiamin monophosphate + H2O <=> Thiamine + Orthophosphate (R02135, EC 3.1.3.1). Catalysed by alkaline phosphatase: phoA.
  8-Amino-7-(carboxyamino)nonanoate => Dethiobiotin. 8-Amino-7-(carboxyamino)nonanoate + ATP <=> Dethiobiotin + ADP + Orthophosphate (R12934, EC 6.3.3.3). Catalysed by dethiobiotin synthetase: bioD, bioD2.
  Chorismate => 4-Amino-4-deoxychorismate. Chorismate + L-Glutamine <=> 4-Amino-4-deoxychorismate + L-Glutamate (R01716, EC 2.6.1.85). Catalysed by para-aminobenzoate synthetase component II: pabA (NCTC1_03659); para-aminobenzoate synthetase component I: pabB (NCTC1_01517).
  4-Amino-4-deoxychorismate => 4-Aminobenzoate. 4-Amino-4-deoxychorismate <=> 4-Aminobenzoate + Pyruvate (R05553, EC 4.1.3.38). Catalysed by 4-amino-4-deoxychorismate lyase: pabC (NCTC1_01153).
  Phylloquinone => Phylloquinol. Phylloquinone + NADH + H+ <=> Phylloquinol + NAD+ (R03816, EC 1.6.5.2). Catalysed by NAD(P)H dehydrogenase (quinone): wrbA (NCTC1_01046); NAD(P)H dehydrogenase (quinone): qorB (NCTC1_04644).
  Heme => Heme O. Heme + H2O + trans,trans-Farnesyl diphosphate <=> Heme O + Diphosphate (R07411, EC 2.5.1.141). Catalysed by heme o synthase: cyoE (NCTC1_00380).
  GTP => 7,8-Dihydroneopterin 3'-triphosphate. GTP + H2O <=> 7,8-Dihydroneopterin 3'-triphosphate + Formate (R00424, EC 3.5.4.16). Catalysed by GTP cyclohydrolase IA: folE.
  7,8-Dihydroneopterin 3'-triphosphate => 6-Pyruvoyltetrahydropterin. 7,8-Dihydroneopterin 3'-triphosphate <=> 6-Pyruvoyltetrahydropterin + Triphosphate (R04286, EC 4.2.3.12). Catalysed by 6-pyruvoyltetrahydropterin/6-carboxytetrahydropterin synthase: sscR (NCTC1_03060).
  4-Methyl-5-(2-phosphooxyethyl)thiazole + 4-Amino-5-hydroxymethyl-2-methylpyrimidine diphosphate => Thiamin monophosphate. 4-Amino-5-hydroxymethyl-2-methylpyrimidine diphosphate + 4-Methyl-5-(2-phosphooxyethyl)thiazole <=> Diphosphate + Thiamin monophosphate (R03223, EC 2.5.1.3). Catalysed by thiamine-phosphate pyrophosphorylase: thiE.
  Menaquinone => Menaquinol. Menaquinone + H+ + NADH <=> Menaquinol + NAD+ (R02964, EC 1.6.5.2). Catalysed by NAD(P)H dehydrogenase (quinone): wrbA; NAD(P)H dehydrogenase (quinone): qorB.
  NAD+ => NADP+. ATP + NAD+ <=> ADP + NADP+ (R00104, EC 2.7.1.23). Catalysed by NAD+ kinase: ppnK (NCTC1_02940).
  Dihydrofolate <=> Folate. Dihydrofolate + NAD+ <=> Folate + NADH + H+ (R02235, EC 1.5.1.3). Catalysed by dihydrofolate reductase: folA.
  Folate => Tetrahydrofolate. Tetrahydrofolate + 2 NAD+ <=> Folate + 2 NADH + 2 H+ (R00937, EC 1.5.1.3). Catalysed by dihydrofolate reductase: folA.
  Tetrahydrofolate <=> THF-L-glutamate. ATP + Tetrahydrofolate + L-Glutamate <=> ADP + Orthophosphate + THF-L-glutamate (R00942, EC 6.3.2.17). Catalysed by dihydrofolate synthase / folylpolyglutamate synthase: folC.
  Folate => Tetrahydrofolate. Tetrahydrofolate + 2 NADP+ <=> Folate + 2 NADPH + 2 H+ (R00940, EC 1.5.1.3). Catalysed by dihydrofolate reductase: folA.
  Dihydrofolate <=> Folate. Dihydrofolate + NADP+ <=> Folate + NADPH + H+ (R02236, EC 1.5.1.3). Catalysed by dihydrofolate reductase: folA.
  4-Amino-5-hydroxymethyl-2-methylpyrimidine => 4-Amino-2-methyl-5-(phosphooxymethyl)pyrimidine. ATP + 4-Amino-5-hydroxymethyl-2-methylpyrimidine <=> ADP + 4-Amino-2-methyl-5-(phosphooxymethyl)pyrimidine (R03471, EC 2.7.1.49). Catalysed by hydroxymethylpyrimidine/phosphomethylpyrimidine kinase: thiD.
  5-(2-Hydroxyethyl)-4-methylthiazole => 4-Methyl-5-(2-phosphooxyethyl)thiazole. ATP + 5-(2-Hydroxyethyl)-4-methylthiazole <=> ADP + 4-Methyl-5-(2-phosphooxyethyl)thiazole (R04448, EC 2.7.1.50). Catalysed by hydroxyethylthiazole kinase: thiM (NCTC1_02381).
  Enzyme N6-(dihydrolipoyl)lysine <=> Enzyme N6-(lipoyl)lysine. Enzyme N6-(dihydrolipoyl)lysine + NAD+ <=> Enzyme N6-(lipoyl)lysine + NADH + H+ (R07618, EC 1.8.1.4). Catalysed by dihydrolipoyl dehydrogenase: lpd (NCTC1_00114).
  Pyridoxal <=> Pyridoxal phosphate. ATP + Pyridoxal <=> ADP + Pyridoxal phosphate (R00174, EC 2.7.1.35). Catalysed by pyridoxine kinase: pdxY (NCTC1_01799), pdxK (NCTC1_02718).
  L-Methionine => S-Adenosyl-L-methionine. Orthophosphate + Diphosphate + S-Adenosyl-L-methionine <=> ATP + L-Methionine + H2O (R00177, EC 2.5.1.6). Catalysed by S-adenosylmethionine synthetase: metK (NCTC1_03224).
  Nicotinamide => Nicotinate. Nicotinamide + H2O <=> Nicotinate + Ammonia (R01268, EC 3.5.1.19). Catalysed by nicotinamidase/pyrazinamidase: pncA (NCTC1_01565).
  Nicotinate => Nicotinate D-ribonucleotide. Nicotinate D-ribonucleotide + Diphosphate + ADP + Orthophosphate <=> Nicotinate + 5-Phospho-alpha-D-ribose 1-diphosphate + ATP + H2O + H+ (R01724, EC 6.3.4.21). Catalysed by nicotinate phosphoribosyltransferase: pncB (NCTC1_00965).
  Cob(I)alamin => Cobamide coenzyme. ATP + Cob(I)alamin <=> Triphosphate + Cobamide coenzyme (R01492, EC 2.5.1.17). Catalysed by cob(I)alamin adenosyltransferase: btuR.
  Pyridoxine <=> Pyridoxine phosphate. ATP + Pyridoxine <=> ADP + Pyridoxine phosphate (R01909, EC 2.7.1.35). Catalysed by pyridoxine kinase: pdxY, pdxK.
  L-Cysteine => [Enzyme]-S-sulfanylcysteine. [Enzyme]-cysteine + L-Cysteine <=> [Enzyme]-S-sulfanylcysteine + L-Alanine (R07460, EC 2.8.1.7). Catalysed by cysteine desulfurase: yfhO (NCTC1_02832).
  Octanoic acid => [Lipoyl-carrier protein E2]-N6-octanoyl-L-lysine. ATP + Octanoic acid + Lipoyl-carrier protein E2 <=> [Lipoyl-carrier protein E2]-N6-octanoyl-L-lysine + AMP + Diphosphate (R12429, EC 6.3.1.20). Catalysed by lipoate---protein ligase: lplA_2 (NCTC1_04798).
  7,8-Dihydrobiopterin => Tetrahydrobiopterin. Tetrahydrobiopterin + NADP+ <=> 7,8-Dihydrobiopterin + NADPH + H+ (R11765, EC 1.5.1.3). Catalysed by dihydrofolate reductase: folA.
  THF-polyglutamate <=> THF-polyglutamate. ATP + THF-polyglutamate(n) + L-Glutamate <=> ADP + Orthophosphate + THF-polyglutamate(n+1) (R04241, EC 6.3.2.17). Catalysed by dihydrofolate synthase / folylpolyglutamate synthase: folC.

Other genes on the map
  NCTC1_03469: sterol-binding protein,Putative lipid carrier protein,SCP-2 sterol transfer family [K24843]

Name of this pathway: Biosynthesis of cofactors - Shigella flexneri NCTC1 (serotype 2a)
KEGG pathway sft01240

Modules complete in this genome
  Riboflavin biosynthesis, plants and bacteria, GTP => riboflavin/FMN/FAD (M00125)
  Tetrahydrofolate biosynthesis, GTP => THF (M00126)
  Thiamine biosynthesis, prokaryotes, AIR (+ DXP/tyrosine) => TMP/TPP (M00127)
  Adenine ribonucleotide biosynthesis, IMP => ADP,ATP (M00049)
  De novo pyrimidine biosynthesis, glutamine (+ PRPP) => UMP (M00051)
  Pyrimidine ribonucleotide biosynthesis, UMP => UDP/UTP,CDP/CTP (M00052)
  NAD biosynthesis, aspartate => quinolinate => NAD (M00115)
  Menaquinone biosynthesis, chorismate (+ polyprenyl-PP) => menaquinol (M00116)
  Ubiquinone biosynthesis, prokaryotes, chorismate (+ polyprenyl-PP) => ubiquinol (M00117)
  Glutathione biosynthesis, glutamate => glutathione (M00118)
  Pantothenate biosynthesis, valine/L-aspartate => pantothenate (M00119)
  Coenzyme A biosynthesis, pantothenate => CoA (M00120)
  Heme biosynthesis, plants and bacteria, glutamate => heme (M00121)
  Biotin biosynthesis, pimeloyl-ACP/CoA => biotin (M00123)
  Pyridoxal phosphate biosynthesis, erythrose-4P => pyridoxal-P (M00124)
  Pimeloyl-ACP biosynthesis, BioC-BioH pathway, malonyl-ACP => pimeloyl-ACP (M00572)
  Siroheme biosynthesis, glutamyl-tRNA => siroheme (M00846)
  Lipoic acid biosynthesis, plants and bacteria, octanoyl-ACP => dihydrolipoyl-E2/H (M00881)
  Ubiquinone biosynthesis, O2-independent, prokaryotes, chorismate (+ polyprenyl-PP) => ubiquinol (M00989)
